Path2Models BMID000000141630: Folate biosynthesis
Organism: Salmonella enterica subsp. enterica serovar Typhi str. P-stx-12
28 reactions and 28 genes.
The model assigns no subsystems; reactions are grouped by the KEGG pathway of their KEGG reaction, so a group may be only a fragment of its pathway. Arrows are two-way because the pipeline did not curate directions.

reaction | equation | compartment | EC | gene rule | PMID
MNXR14999_i: dihydrofolate:NAD+ oxidoreductase | H(+) + NADH(2-) + folate <-> dihydrofolate(2-) + NAD(+) | intracellular | 1.5.1.3 | STBHUCCB_1020 | -
MNXR14705_i: 5,6,7,8-tetrahydrofolate:NAD+ oxidoreductase | H(+) + NADH(2-) + dihydrofolate(2-) <-> (6S)-5,6,7,8-tetrahydrofolate + NAD(+) | intracellular | 1.5.1.3 | STBHUCCB_1020 | -
MNXR14706_i: 5,6,7,8-tetrahydrofolate:NAD+ oxidoreductase | 2 H(+) + 2 NADH(2-) + folate <-> (6S)-5,6,7,8-tetrahydrofolate + 2 NAD(+) | intracellular | 1.5.1.3 | STBHUCCB_1020 | -
MNXR1561_i: 5,6,7,8-tetrahydrofolate:NADP+ oxidoreductase | H(+) + dihydrofolate(2-) + NADPH <-> NADP(+) + (6S)-5,6,7,8-tetrahydrofolate | intracellular | 1.5.1.3 | STBHUCCB_1020 or MetaCyc_GH9O_111_MONOMER | -
MNXR2269_i: dihydrofolate:NADP+ oxidoreductase | H(+) + NADPH + folate <-> dihydrofolate(2-) + NADP(+) | intracellular | 1.5.1.3 | STBHUCCB_1020 | -
MNXR32670_i: 7,8-dihydropteroate:L-glutamate ligase (ADP-forming) | H(+) + dihydrofolate(2-) + ADP + phosphate <-> ATP + L-glutamate + 7,8-dihydropteroate | intracellular | 6.3.2.12, 6.3.2.17 | STBHUCCB_5370 or MetaCyc_GH9O_603_MONOMER | -
MNXR55231_i: 2-amino-4-hydroxy-6-hydroxymethyl-7,8-dihydropteridine-diphosphate:4-aminobenzoate 2-amino-4-hydroxydihydropteridine-6-methenyltransferase | 2-Amino-4-hydroxy-6-hydroxymethyl-7,8-dihydropteridine diphosphate + 4-aminobenzoate <-> diphosphate(3-) + 7,8-dihydropteroate | intracellular | 2.5.1.15 | STBHUCCB_33940 or MetaCyc_GH9O_4099_MONOMER | -
MNXR1587_i: 2-amino-4-hydroxy-6-hydroxymethyl-7,8-dihydropteridine:4-aminobenzoate 2-amino-4-hydroxydihydropteridine-6-methenyltransferase | H2O + 7,8-dihydropteroate <-> 4-aminobenzoate + 2-amino-6-(hydroxymethyl)-7,8-dihydropteridin-4-ol | intracellular | 2.5.1.15 | STBHUCCB_33940 | -
MNXR55638_i: ATP:2-amino-4-hydroxy-6-hydroxymethyl-7,8-dihydropteridine 6'-pyrophosphotransferase | H(+) + 2-Amino-4-hydroxy-6-hydroxymethyl-7,8-dihydropteridine diphosphate + AMP <-> ATP + 2-amino-6-(hydroxymethyl)-7,8-dihydropteridin-4-ol | intracellular | 2.7.6.3 | STBHUCCB_2110 | -
MNXR1567_i: 2-amino-4-hydroxy-6-(D-erythro-1,2,3-trihydroxypropyl)-7,8-dihydropteridine glycolaldehyde-lyase | 7,8-dihydroneopterin <-> glycolaldehyde + 2-amino-6-(hydroxymethyl)-7,8-dihydropteridin-4-ol | intracellular | 4.1.2.25 | STBHUCCB_33040 or MetaCyc_GH9O_3991_MONOMER | -
MNXR467_i: 4-amino-4-deoxychorismate pyruvate-lyase | H(+) + pyruvate + 4-aminobenzoate <-> 4-amino-4-deoxychorismate(1-) | intracellular | 4.1.3.38 | STBHUCCB_18310 or MetaCyc_GH9O_2322_MONOMER | -
MNXR30623_i: chorismate:L-glutamine aminotransferase | chorismate(2-) + L-glutamine zwitterion <-> 4-amino-4-deoxychorismate(1-) + L-glutamate | intracellular | 2.6.1.85 | STBHUCCB_11280 or STBHUCCB_42700 or MetaCyc_GH9O_515_MONOMER or MetaCyc_GH9O_1388_MONOMER or MetaCyc_GH9O_1518_MONOMER or MetaCyc_GH9O_4305_MONOMER | -
MNXR36005_i: Tetrahydrofolyl-[Glu](n):L-glutamate gamma-ligase (ADP-forming) | Tetrahydrofolyl-[Glu](n) + ATP + L-glutamate <-> Tetrahydrofolyl-[Glu](n) + ADP + phosphate | intracellular | 6.3.2.17 | STBHUCCB_5370 | -
MNXR55940_i: Tetrahydrofolate:L-glutamate gamma-ligase (ADP-forming) | ATP + (6S)-5,6,7,8-tetrahydrofolate + L-glutamate <-> a tetrahydrofolate-glutamate + ADP + phosphate | intracellular | 6.3.2.17 | STBHUCCB_5370 | -
MNXR61132_i: GTP 8,9-lyase (cyclic pyranopterin monophosphate-forming) | H2O + GTP <-> diphosphate(3-) + cyclic pyranopterin monophosphate hydrate | intracellular | 4.1.99.18 | STBHUCCB_22090 or STBHUCCB_22110 | -
MNXR61133_i: R09395 | cyclic pyranopterin monophosphate hydrate + 2 a sulfur acceptor <-> Molybdopterin | intracellular | - | STBHUCCB_22070 or STBHUCCB_22080 | -
MNXR1717_i: R04638 | H2O + 7,8-dihydroneopterin 3'-triphosphate(4-) <-> H(+) + diphosphate(3-) + 7,8-dihydroneopterin 3'-phosphate(2-) | intracellular | 3.6.1.-, 3.6.1.n4 | MetaCyc_GH9O_1262_MONOMER | -
MNXR1716_i: R04621 | phosphate + 7,8-dihydroneopterin <-> 7,8-dihydroneopterin 3'-phosphate(2-) + H2O | intracellular | 3.6.1.- | - | -
MNXR14707_i: 5,6,7,8-tetrahydrofolate:NADP+ oxidoreductase | 2 H(+) + 2 NADPH + folate <-> 2 NADP(+) + (6S)-5,6,7,8-tetrahydrofolate | intracellular | 1.5.1.3 | STBHUCCB_1020 | -
MNXR8748_i: 7-aminomethyl-7-carbaguanine:NADP+ oxidoreductase | 3 H(+) + 7-cyano-7-deazaguanine + 2 NADPH <-> 7-ammoniomethyl-7-deazaguanine + 2 NADP(+) | intracellular | 1.7.1.13 | STBHUCCB_30320 or MetaCyc_GH9O_3681_MONOMER | -
MNXR59148_i: GTP 8,9-hydrolase | H(+) + H2O + GTP <-> Formamidopyrimidine nucleoside triphosphate | intracellular | 3.5.4.16 | STBHUCCB_7080 | -
MNXR59764_i: formamidopyrimidine nucleoside triphosphate amidohydrolase | H2O + Formamidopyrimidine nucleoside triphosphate <-> 2 H(+) + formate + triaminopyrimidine triphosphate | intracellular | 3.5.4.16 | STBHUCCB_7080 | -
MNXR59765_i: 2,5-Diaminopyrimidine nucleoside triphosphate mutase | H(+) + triaminopyrimidine triphosphate <-> 2,5-Diamino-6-(5'-triphosphoryl-3',4'-trihydroxy-2'-oxopentyl)- amino-4-oxopyrimidine | intracellular | 3.5.4.16 | STBHUCCB_7080 | -
MNXR59688_i: 2-Amino-4-hydroxy-6-(erythro-1,2,3-trihydroxypropyl) dihydropteridine triphosphate hydrolase | H(+) + H2O + 7,8-dihydroneopterin 3'-triphosphate(4-) <-> 2,5-Diamino-6-(5'-triphosphoryl-3',4'-trihydroxy-2'-oxopentyl)- amino-4-oxopyrimidine | intracellular | 3.5.4.16 | STBHUCCB_7080 | -
MNXR19155_i: 7-carboxy-7-carbaguanine:ammonia ligase (ADP-forming) | H(+) + H2O + 7-cyano-7-deazaguanine + ADP + phosphate <-> NH4(+) + ATP + 7-carboxy-7-deazaguanine | intracellular | 6.3.4.20 | STBHUCCB_25430 | -
MNXR61298_i: 6-carboxy-5,6,7,8-tetrahydropterin ammonia-lyase | H(+) + 6-carboxy-5,6,7,8-tetrahydropterin <-> NH4(+) + 7-carboxy-7-deazaguanine | intracellular | 4.3.99.3 | STBHUCCB_30050 | -
MNXR4511_i: 2-amino-4-hydroxy-6-(erythro-1,2,3-trihydroxypropyl) dihydropteridine triphosphate lyase | H(+) + triphosphate(4-) + 6-pyruvoyl-5,6,7,8-tetrahydropterin <-> H(+) + 7,8-dihydroneopterin 3'-triphosphate(4-) | intracellular | 4.2.3.12 | STBHUCCB_30020 | -
MNXR19140_i: 7,8-dihydroneopterin 3'-triphosphate acetaldehyde-lyase (6-carboxy-5,6,7,8-tetrahydropterin and triphosphate-forming) | H(+) + H2O + 7,8-dihydroneopterin 3'-triphosphate(4-) <-> 2 H(+) + 6-carboxy-5,6,7,8-tetrahydropterin + triphosphate(4-) + acetaldehyde | intracellular | 4.1.2.50 | STBHUCCB_30020 | -

Genes: STBHUCCB_1020, MetaCyc_GH9O_111_MONOMER, STBHUCCB_11280, STBHUCCB_42700, MetaCyc_GH9O_515_MONOMER, MetaCyc_GH9O_1388_MONOMER, MetaCyc_GH9O_1518_MONOMER, MetaCyc_GH9O_4305_MONOMER, STBHUCCB_18310, MetaCyc_GH9O_2322_MONOMER, STBHUCCB_5370, MetaCyc_GH9O_603_MONOMER, STBHUCCB_33940, MetaCyc_GH9O_4099_MONOMER, STBHUCCB_2110, STBHUCCB_33040, MetaCyc_GH9O_3991_MONOMER, STBHUCCB_7080, STBHUCCB_30020, STBHUCCB_22090, STBHUCCB_22110, STBHUCCB_22070, STBHUCCB_22080, STBHUCCB_30050, STBHUCCB_25430, STBHUCCB_30320, MetaCyc_GH9O_3681_MONOMER, MetaCyc_GH9O_1262_MONOMER